One subsystem of Rhizobium_leguminosarum_bv._viciae_3841_SEED_model (yw595/SEED), a genome-scale metabolic model of Rhizobium johnstonii 3841: 5 reactions and 3 genes.

- H2O + NAD + L-Glutamate5-semialdehyde ⇌ NADH + L-Glutamate + 2 H+ in the cytosol. L-Glutamate 5-semialdehyde:NAD+ oxidoreductase (EC 1.5.1.12), encoded by peg.6253.
- FAD + L-Proline ⇌ FADH2 + 1-Pyrroline-5-carboxylate in the cytosol. Proline dehydrogenase (EC 1.5.99.8), encoded by peg.6253.
- H2O + H+ + 1-Pyrroline-4-hydroxy-2-carboxylate ⇌ NH3 + 2,5-Dioxopentanoate in the cytosol. 1-Pyrroline-4-hydroxy-2-carboxylate aminohydrolase (decyclizing) (EC 3.5.4.22), encoded by peg.6765.
- H2O + NADP + 2,5-Dioxopentanoate ⇌ NADPH + 2-Oxoglutarate + 2 H+ in the cytosol. 2,5-dioxopentanoate:NADP+ 5-oxidoreductase (EC 1.2.1.26), encoded by peg.5940.
- FAD + trans-4-Hydroxy-L-proline ⇌ FADH2 + 3-Hydroxy-L-1-pyrroline-5-carboxylate in the cytosol. trans-4-Hydroxy-L-proline:NAD+ oxidoreductase (EC 1.5.1.12), encoded by peg.6253.

Genes: peg.5940, peg.6253, peg.6765

Subsystem: Proline, 4-hydroxyproline uptake and utilization